blankName (saracardoso/Metabolic_Models): Keratan sulfate degradation
Organism: Homo sapiens
76 reactions and 13 genes.

1. MAR07373, EC 3.2.1.51
   H2O + keratan sulfate I -> 6-deoxy-L-galactose + keratan sulfate I, degradation product 1  (extracellular)
   Genes: FUCA2 or FUCA1
   MetaNetX MNXR99685 Closed in the default model.

2. MAR07375, EC 3.2.1.51
   H2O + keratan sulfate I -> 6-deoxy-L-galactose + keratan sulfate I, degradation product 1  (lysosome)
   Genes: FUCA2 or FUCA1
   MetaNetX MNXR99685

3. MAR07376, EC 3.5.1.26
   H2O + keratan sulfate I, degradation product 1 -> [protein]-L-asparagine + keratan sulfate I, degradation product 2  (lysosome)
   Genes: AGA
   MetaNetX MNXR100044

4. MAR07377, EC 3.2.1.96
   H2O + keratan sulfate I, degradation product 2 -> keratan sulfate I, degradation product 3 + N-acetylglucosamine  (lysosome)
   Genes: ENGASE
   MetaNetX MNXR97921

5. MAR07378, EC 3.1.6.4, 3.2.1.18, 3.2.1.23, 3.4.16.5
   H2O + keratan sulfate I, degradation product 3 -> keratan sulfate I, degradation product 4 + N-acetylneuraminate  (lysosome)
   Genes: CTSA and GALNS and GLB1 and NEU1
   MetaNetX MNXR104386

6. MAR07379, EC 3.1.6.4, 3.2.1.18, 3.2.1.23, 3.4.16.5
   H2O + keratan sulfate I, degradation product 4 -> H+ + keratan sulfate I, degradation product 5 + sulfate  (lysosome)
   Genes: CTSA and GALNS and GLB1 and NEU1
   MetaNetX MNXR104209

7. MAR07380, EC 3.1.6.4, 3.2.1.18, 3.2.1.23, 3.4.16.5
   2 H2O + keratan sulfate I, degradation product 5 -> 2 galactose + keratan sulfate I, degradation product 6  (lysosome)
   Genes: CTSA and GALNS and GLB1 and NEU1
   MetaNetX MNXR99946

8. MAR07381, EC 3.1.6.14
   H2O + keratan sulfate I, degradation product 6 -> H+ + keratan sulfate I, degradation product 7 + sulfate  (lysosome)
   Genes: GNS
   MetaNetX MNXR104210 Closed in the default model.

9. MAR07383, EC 3.2.1.52
   2 H2O + keratan sulfate I, degradation product 7 -> keratan sulfate I, degradation product 8 + 2 N-acetylglucosamine  (lysosome)
   Genes: HEXB or HEXD or HEXA
   MetaNetX MNXR101809 Closed in the default model.

10. MAR07384, EC 3.1.6.4, 3.2.1.18, 3.2.1.23, 3.4.16.5
   H2O + keratan sulfate I, degradation product 8 -> galactose + keratan sulfate I, degradation product 9  (lysosome)
   Genes: CTSA and GALNS and GLB1 and NEU1
   MetaNetX MNXR99947

11. MAR07385, EC 3.1.6.14
   H2O + keratan sulfate I, degradation product 9 -> H+ + keratan sulfate I, degradation product 10 + sulfate  (lysosome)
   Genes: GNS
   MetaNetX MNXR104211 Closed in the default model.

12. MAR07386, EC 3.2.1.52
   H2O + keratan sulfate I, degradation product 10 -> keratan sulfate I, degradation product 11 + N-acetylglucosamine  (lysosome)
   Genes: HEXB or HEXD or HEXA
   MetaNetX MNXR101810 Closed in the default model.

13. MAR07388, EC 3.1.6.4, 3.2.1.18, 3.2.1.23, 3.4.16.5
   H2O + keratan sulfate I, degradation product 11 -> galactose + keratan sulfate I, degradation product 12  (lysosome)
   Genes: CTSA and GALNS and GLB1 and NEU1
   MetaNetX MNXR99948

14. MAR07389, EC 3.1.6.14
   H2O + keratan sulfate I, degradation product 12 -> H+ + keratan sulfate I, degradation product 13 + sulfate  (lysosome)
   Genes: GNS
   MetaNetX MNXR104212 Closed in the default model.

15. MAR07390, EC 3.2.1.52
   H2O + keratan sulfate I, degradation product 13 -> keratan sulfate I, degradation product 14 + N-acetylglucosamine  (lysosome)
   Genes: HEXB or HEXD or HEXA
   MetaNetX MNXR101811 Closed in the default model.

16. MAR07392, EC 3.1.6.4, 3.2.1.18, 3.2.1.23, 3.4.16.5
   H2O + keratan sulfate I, degradation product 14 -> galactose + keratan sulfate I, degradation product 15  (lysosome)
   Genes: CTSA and GALNS and GLB1 and NEU1
   MetaNetX MNXR99949

17. MAR07393, EC 3.1.6.14
   H2O + keratan sulfate I, degradation product 15 -> H+ + keratan sulfate I, degradation product 16 + sulfate  (lysosome)
   Genes: GNS
   MetaNetX MNXR104213 Closed in the default model.

18. MAR07394, EC 3.2.1.52
   H2O + keratan sulfate I, degradation product 16 -> keratan sulfate I, degradation product 17 + N-acetylglucosamine  (lysosome)
   Genes: HEXB or HEXD or HEXA
   MetaNetX MNXR101812 Closed in the default model.

19. MAR07396, EC 3.1.6.4, 3.2.1.18, 3.2.1.23, 3.4.16.5
   H2O + keratan sulfate I, degradation product 17 -> galactose + keratan sulfate I, degradation product 18  (lysosome)
   Genes: CTSA and GALNS and GLB1 and NEU1
   MetaNetX MNXR99950

20. MAR07397, EC 3.1.6.14
   H2O + keratan sulfate I, degradation product 18 -> H+ + keratan sulfate I, degradation product 19 + sulfate  (lysosome)
   Genes: GNS
   MetaNetX MNXR104214 Closed in the default model.

21. MAR07399, EC 3.2.1.52
   H2O + keratan sulfate I, degradation product 19 -> keratan sulfate I, degradation product 20 + N-acetylglucosamine  (lysosome)
   Genes: HEXB or HEXD or HEXA
   MetaNetX MNXR101813 Closed in the default model.

22. MAR07400, EC 3.1.6.4, 3.2.1.18, 3.2.1.23, 3.4.16.5
   H2O + keratan sulfate I, degradation product 20 -> galactose + keratan sulfate I, degradation product 21  (lysosome)
   Genes: CTSA and GALNS and GLB1 and NEU1
   MetaNetX MNXR99951

23. MAR07401, EC 3.1.6.14
   H2O + keratan sulfate I, degradation product 21 -> H+ + keratan sulfate I, degradation product 22 + sulfate  (lysosome)
   Genes: GNS
   MetaNetX MNXR104215 Closed in the default model.

24. MAR07402, EC 3.2.1.52
   H2O + keratan sulfate I, degradation product 22 -> keratan sulfate I, degradation product 23 + N-acetylglucosamine  (lysosome)
   Genes: HEXB or HEXD or HEXA
   MetaNetX MNXR101814 Closed in the default model.

25. MAR07404, EC 3.1.6.4, 3.2.1.18, 3.2.1.23, 3.4.16.5
   H2O + keratan sulfate I, degradation product 23 -> galactose + keratan sulfate I, degradation product 24  (lysosome)
   Genes: CTSA and GALNS and GLB1 and NEU1
   MetaNetX MNXR99952

26. MAR07405, EC 3.1.6.14
   H2O + keratan sulfate I, degradation product 24 -> H+ + keratan sulfate I, degradation product 25 + sulfate  (lysosome)
   Genes: GNS
   MetaNetX MNXR104216 Closed in the default model.

27. MAR07406, EC 3.2.1.52
   H2O + keratan sulfate I, degradation product 25 -> keratan sulfate I, degradation product 26 + N-acetylglucosamine  (lysosome)
   Genes: HEXB or HEXD or HEXA
   MetaNetX MNXR101815 Closed in the default model.

28. MAR07408, EC 3.1.6.4, 3.2.1.18, 3.2.1.23, 3.4.16.5
   H2O + keratan sulfate I, degradation product 26 -> galactose + keratan sulfate I, degradation product 27  (lysosome)
   Genes: CTSA and GALNS and GLB1 and NEU1
   MetaNetX MNXR99934

29. MAR07409, EC 3.1.6.14
   H2O + keratan sulfate I, degradation product 27 -> H+ + keratan sulfate I, degradation product 28 + sulfate  (lysosome)
   Genes: GNS
   MetaNetX MNXR104217 Closed in the default model.

30. MAR07410, EC 3.2.1.52
   H2O + keratan sulfate I, degradation product 28 -> keratan sulfate I, degradation product 29 + N-acetylglucosamine  (lysosome)
   Genes: HEXB or HEXD or HEXA
   MetaNetX MNXR101816 Closed in the default model.

31. MAR07412, EC 3.1.6.4, 3.2.1.18, 3.2.1.23, 3.4.16.5
   H2O + keratan sulfate I, degradation product 29 -> galactose + keratan sulfate I, degradation product 30  (lysosome)
   Genes: CTSA and GALNS and GLB1 and NEU1
   MetaNetX MNXR99935

32. MAR07413, EC 3.1.6.14
   H2O + keratan sulfate I, degradation product 30 -> H+ + keratan sulfate I, degradation product 31 + sulfate  (lysosome)
   Genes: GNS
   MetaNetX MNXR104218 Closed in the default model.

33. MAR07414, EC 3.2.1.52
   H2O + keratan sulfate I, degradation product 31 -> keratan sulfate I, degradation product 32 + N-acetylglucosamine  (lysosome)
   Genes: HEXB or HEXD or HEXA
   MetaNetX MNXR101817 Closed in the default model.

34. MAR07416, EC 3.1.6.4, 3.2.1.18, 3.2.1.23, 3.4.16.5
   H2O + keratan sulfate I, degradation product 32 -> galactose + keratan sulfate I, degradation product 33  (lysosome)
   Genes: CTSA and GALNS and GLB1 and NEU1
   MetaNetX MNXR99936

35. MAR07417, EC 3.1.6.14
   H2O + keratan sulfate I, degradation product 33 -> H+ + keratan sulfate I, degradation product 34 + sulfate  (lysosome)
   Genes: GNS
   MetaNetX MNXR104220 Closed in the default model.

36. MAR07419, EC 3.2.1.52
   H2O + keratan sulfate I, degradation product 34 -> keratan sulfate I, degradation product 35 + N-acetylglucosamine  (lysosome)
   Genes: HEXB or HEXD or HEXA
   MetaNetX MNXR101818 Closed in the default model.

37. MAR07420, EC 3.1.6.4, 3.2.1.18, 3.2.1.23, 3.4.16.5
   H2O + keratan sulfate I, degradation product 35 -> galactose + keratan sulfate I, degradation product 36  (lysosome)
   Genes: CTSA and GALNS and GLB1 and NEU1
   MetaNetX MNXR99937

38. MAR07421, EC 3.1.6.14
   H2O + keratan sulfate I, degradation product 36 -> H+ + keratan sulfate I, degradation product 37 + sulfate  (lysosome)
   Genes: GNS
   MetaNetX MNXR104221 Closed in the default model.

39. MAR07422, EC 3.2.1.52
   H2O + keratan sulfate I, degradation product 37 -> keratan sulfate I, degradation product 38 + N-acetylglucosamine  (lysosome)
   Genes: HEXB or HEXD or HEXA
   MetaNetX MNXR101820 Closed in the default model.

40. MAR07424, EC 3.1.6.4, 3.2.1.18, 3.2.1.23, 3.4.16.5
   H2O + keratan sulfate I, degradation product 38 -> galactose + keratan sulfate I, degradation product 39  (lysosome)
   Genes: CTSA and GALNS and GLB1 and NEU1
   MetaNetX MNXR99938

41. MAR07425, EC 3.2.1.52
   H2O + keratan sulfate I, degradation product 39 -> keratan sulfate I, degradation product 40 + N-acetylglucosamine  (lysosome)
   Genes: HEXB or HEXD or HEXA
   MetaNetX MNXR101821

42. MAR07426, EC 3.1.6.4, 3.2.1.18, 3.2.1.23, 3.4.16.5
   H2O + keratan sulfate I, degradation product 40 -> galactose + keratan sulfate I, degradation product 41  (lysosome)
   Genes: CTSA and GALNS and GLB1 and NEU1
   MetaNetX MNXR99939

43. MAR07427, EC 3.2.1.52
   H2O + keratan sulfate I, degradation product 41 -> (alpha-D-mannosyl)2-beta-D-mannosyl-N-acetylglucosamine + N-acetylglucosamine  (lysosome)
   Genes: HEXB or HEXD or HEXA
   MetaNetX MNXR101822

44. MAR07423, EC 3.2.1.52
   2 H2O + keratan sulfate I, degradation product 36 -> H+ + keratan sulfate I, degradation product 38 + N-acetylglucosamine + sulfate  (lysosome)
   Genes: HEXB or HEXD or HEXA
   MetaNetX MNXR101845

45. MAR07418, EC 3.2.1.52
   2 H2O + keratan sulfate I, degradation product 33 -> H+ + keratan sulfate I, degradation product 35 + N-acetylglucosamine + sulfate  (lysosome)
   Genes: HEXB or HEXD or HEXA
   MetaNetX MNXR101844

46. MAR07415, EC 3.2.1.52
   2 H2O + keratan sulfate I, degradation product 30 -> H+ + keratan sulfate I, degradation product 32 + N-acetylglucosamine + sulfate  (lysosome)
   Genes: HEXB or HEXD or HEXA
   MetaNetX MNXR101843

47. MAR07411, EC 3.2.1.52
   2 H2O + keratan sulfate I, degradation product 27 -> H+ + keratan sulfate I, degradation product 29 + N-acetylglucosamine + sulfate  (lysosome)
   Genes: HEXB or HEXD or HEXA
   MetaNetX MNXR101842

48. MAR07407, EC 3.2.1.52
   2 H2O + keratan sulfate I, degradation product 24 -> H+ + keratan sulfate I, degradation product 26 + N-acetylglucosamine + sulfate  (lysosome)
   Genes: HEXB or HEXD or HEXA
   MetaNetX MNXR101841

49. MAR07403, EC 3.2.1.52
   2 H2O + keratan sulfate I, degradation product 21 -> H+ + keratan sulfate I, degradation product 23 + N-acetylglucosamine + sulfate  (lysosome)
   Genes: HEXB or HEXD or HEXA
   MetaNetX MNXR101840

50. MAR07398, EC 3.2.1.52
   2 H2O + keratan sulfate I, degradation product 18 -> H+ + keratan sulfate I, degradation product 20 + N-acetylglucosamine + sulfate  (lysosome)
   Genes: HEXB or HEXD or HEXA
   MetaNetX MNXR101839

51. MAR07395, EC 3.2.1.52
   2 H2O + keratan sulfate I, degradation product 15 -> H+ + keratan sulfate I, degradation product 17 + N-acetylglucosamine + sulfate  (lysosome)
   Genes: HEXB or HEXD or HEXA
   MetaNetX MNXR101838

52. MAR07391, EC 3.2.1.52
   2 H2O + keratan sulfate I, degradation product 12 -> H+ + keratan sulfate I, degradation product 14 + N-acetylglucosamine + sulfate  (lysosome)
   Genes: HEXB or HEXD or HEXA
   MetaNetX MNXR101837

53. MAR07387, EC 3.2.1.52
   2 H2O + keratan sulfate I, degradation product 9 -> H+ + keratan sulfate I, degradation product 11 + N-acetylglucosamine + sulfate  (lysosome)
   Genes: HEXB or HEXD or HEXA
   MetaNetX MNXR101836

54. MAR07382, EC 3.2.1.52
   3 H2O + keratan sulfate I, degradation product 6 -> H+ + keratan sulfate I, degradation product 8 + 2 N-acetylglucosamine + sulfate  (lysosome)
   Genes: HEXB or HEXD or HEXA
   MetaNetX MNXR101857

55. MAR07455, EC 3.1.6.4, 3.2.1.18, 3.2.1.23, 3.4.16.5
   H2O + keratan sulfate II (core 2-linked) -> keratan sulfate II (core 2-linked), degradation product 1 + N-acetylneuraminate  (lysosome)
   Genes: CTSA and GALNS and GLB1 and NEU1
   MetaNetX MNXR104387

56. MAR07456, EC 3.1.6.4, 3.2.1.18, 3.2.1.23, 3.4.16.5
   H2O + keratan sulfate II (core 2-linked), degradation product 1 -> H+ + keratan sulfate II (core 2-linked), degradation product 2 + sulfate  (lysosome)
   Genes: CTSA and GALNS and GLB1 and NEU1
   MetaNetX MNXR104222

57. MAR07457, EC 3.1.6.4, 3.2.1.18, 3.2.1.23, 3.4.16.5
   2 H2O + keratan sulfate II (core 2-linked), degradation product 2 -> 2 galactose + keratan sulfate II (core 2-linked), degradation product 3  (lysosome)
   Genes: CTSA and GALNS and GLB1 and NEU1
   MetaNetX MNXR99940

58. MAR07458, EC 3.1.6.14
   H2O + keratan sulfate II (core 2-linked), degradation product 3 -> H+ + keratan sulfate II (core 2-linked), degradation product 4 + sulfate  (lysosome)
   Genes: GNS
   MetaNetX MNXR104223 Closed in the default model.

59. MAR07460, EC 3.2.1.52
   H2O + keratan sulfate II (core 2-linked), degradation product 4 -> keratan sulfate II (core 2-linked), degradation product 5 + N-acetylglucosamine  (lysosome)
   Genes: HEXB or HEXD or HEXA
   MetaNetX MNXR101823 Closed in the default model.

60. MAR07461, EC 3.1.6.4, 3.2.1.18, 3.2.1.23, 3.4.16.5
   H2O + keratan sulfate II (core 2-linked), degradation product 5 -> galactose + keratan sulfate II (core 2-linked), degradation product 6  (lysosome)
   Genes: CTSA and GALNS and GLB1 and NEU1
   MetaNetX MNXR99941

61. MAR07462, EC 3.2.1.52
   2 H2O + keratan sulfate II (core 2-linked), degradation product 6 -> H+ + keratan sulfate II (core 2-linked), degradation product 8 + N-acetylglucosamine + sulfate  (lysosome)
   Genes: HEXB or HEXD or HEXA
   MetaNetX MNXR101848

62. MAR07465, EC 3.1.6.4, 3.2.1.18, 3.2.1.23, 3.4.16.5
   H2O + keratan sulfate II (core 2-linked), degradation product 8 -> galactose + keratan sulfate II (core 2-linked), degradation product 9  (lysosome)
   Genes: CTSA and GALNS and GLB1 and NEU1
   MetaNetX MNXR99942

63. MAR07466, EC 3.2.1.52
   H2O + keratan sulfate II (core 2-linked), degradation product 9 -> F1alpha + N-acetylglucosamine  (lysosome)
   Genes: HEXB or HEXD or HEXA
   MetaNetX MNXR101825

64. MAR07467, EC 3.1.6.4, 3.2.1.18, 3.2.1.23, 3.4.16.5
   F1alpha + H2O -> core 6 + galactose  (lysosome)
   Genes: CTSA and GALNS and GLB1 and NEU1
   MetaNetX MNXR99943

65. MAR07468
   core 6 + H2O -> N-acetylglucosamine + Tn-antigen  (lysosome)
   MetaNetX MNXR101903

66. MAR07469, EC 3.2.1.49
   H+ + Tn-antigen + UDP -> [protein]-L-serine + UDP-N-acetyl-D-galactosamine  (lysosome)
   Genes: NAGA
   MetaNetX MNXR100001

67. N-Acetylgalactosaminidase, Alpha-, EC 3.2.1.49
   H+ + Tn-antigen + UDP -> UDP-N-acetyl-D-galactosamine + Protein-Linked Serine Or Threonine Residue (O-Glycosylation Site)  (lysosome)
   Genes: NAGA
   Evidence: PMID 2174888, 2551294
   MetaNetX MNXR100001 Closed in the default model.

68. MAR07463, EC 3.1.6.14
   H2O + keratan sulfate II (core 2-linked), degradation product 6 -> H+ + keratan sulfate II (core 2-linked), degradation product 7 + sulfate  (lysosome)
   Genes: GNS
   MetaNetX MNXR104224 Closed in the default model.

69. MAR07464, EC 3.2.1.52
   H2O + keratan sulfate II (core 2-linked), degradation product 7 -> keratan sulfate II (core 2-linked), degradation product 8 + N-acetylglucosamine  (lysosome)
   Genes: HEXB or HEXD or HEXA
   MetaNetX MNXR101824 Closed in the default model.

70. MAR07459, EC 3.2.1.52
   2 H2O + keratan sulfate II (core 2-linked), degradation product 3 -> H+ + keratan sulfate II (core 2-linked), degradation product 5 + N-acetylglucosamine + sulfate  (lysosome)
   Genes: HEXB or HEXD or HEXA
   MetaNetX MNXR101847

71. MAR07484, EC 3.1.6.4, 3.2.1.18, 3.2.1.23, 3.4.16.5
   H2O + keratan sulfate II (core 4-linked) -> keratan sulfate II (core 4-linked), degradation product 1 + N-acetylneuraminate  (lysosome)
   Genes: CTSA and GALNS and GLB1 and NEU1
   MetaNetX MNXR104388

72. MAR07485, EC 3.1.6.4, 3.2.1.18, 3.2.1.23, 3.4.16.5
   H2O + keratan sulfate II (core 4-linked), degradation product 1 -> H+ + keratan sulfate II (core 4-linked), degradation product 2 + sulfate  (lysosome)
   Genes: CTSA and GALNS and GLB1 and NEU1
   MetaNetX MNXR104225

73. MAR07486, EC 3.1.6.4, 3.2.1.18, 3.2.1.23, 3.4.16.5
   2 H2O + keratan sulfate II (core 4-linked), degradation product 2 -> 2 galactose + keratan sulfate II (core 4-linked), degradation product 3  (lysosome)
   Genes: CTSA and GALNS and GLB1 and NEU1
   MetaNetX MNXR99945

74. MAR07487, EC 3.1.6.14
   H2O + keratan sulfate II (core 4-linked), degradation product 3 -> H+ + keratan sulfate II (core 4-linked), degradation product 4 + sulfate  (lysosome)
   Genes: GNS
   MetaNetX MNXR104226 Closed in the default model.

75. MAR07489, EC 3.2.1.52
   2 H2O + keratan sulfate II (core 4-linked), degradation product 4 -> keratan sulfate II (core 2-linked), degradation product 5 + 2 N-acetylglucosamine  (lysosome)
   Genes: HEXB or HEXD or HEXA
   MetaNetX MNXR101826 Closed in the default model.

76. MAR07488, EC 3.2.1.52
   3 H2O + keratan sulfate II (core 4-linked), degradation product 3 -> H+ + keratan sulfate II (core 2-linked), degradation product 5 + 2 N-acetylglucosamine + sulfate  (lysosome)
   Genes: HEXB or HEXD or HEXA
   MetaNetX MNXR101849